A KEGG organism pathway
Organism: Mycolicibacterium smegmatis INHR1 (Prokaryotes > Bacteria > Actinomycetota > Mycolicibacterium)
Genes are placed on KEGG's reference pathway by orthology. The organism may not use every step.

## Reaction sequence 1
1) Pimeloyl-[acyl-carrier protein] => 8-Amino-7-oxononanoate. Pimeloyl-[acyl-carrier protein] + L-Alanine <=> 8-Amino-7-oxononanoate + Acyl-carrier protein + CO2 (R10124, EC 2.3.1.47). Catalysed by 8-amino-7-oxononanoate synthase: LI99_15860.
2) New starting compound: Pimeloyl-CoA => 8-Amino-7-oxononanoate. Pimeloyl-CoA + L-Alanine <=> 8-Amino-7-oxononanoate + CoA + CO2 (R03210, EC 2.3.1.47). Catalysed by 8-amino-7-oxononanoate synthase: LI99_15860.
3) 8-Amino-7-oxononanoate => 7,8-Diaminononanoate. S-Adenosyl-L-methionine + 8-Amino-7-oxononanoate <=> S-Adenosyl-4-methylthio-2-oxobutanoate + 7,8-Diaminononanoate (R03231, EC 2.6.1.62). Catalysed by adenosylmethionine---8-amino-7-oxononanoate aminotransferase: LI99_15855.
4) 7,8-Diaminononanoate => Dethiobiotin. ATP + 7,8-Diaminononanoate + CO2 <=> ADP + Orthophosphate + Dethiobiotin (R03182, EC 6.3.3.3). Catalysed by dethiobiotin synthetase: LI99_15865.
5) Dethiobiotin => Biotin. Dethiobiotin + Sulfur donor + 2 S-Adenosyl-L-methionine + 2 e- + 2 H+ <=> Biotin + 2 L-Methionine + 2 5'-Deoxyadenosine (R01078, EC 2.8.1.6). Catalysed by biotin synthase: LI99_15885.

## Further reactions
* 3-Ketoglutaryl-[acp] methyl ester => 3-Hydroxyglutaryl-[acp] methyl ester. 3-Ketoglutaryl-[acp] methyl ester + NADPH + H+ <=> 3-Hydroxyglutaryl-[acp] methyl ester + NADP+ (R10116, EC 1.1.1.100). Catalysed by 3-oxoacyl-[acyl-carrier protein] reductase: LI99_01350, fabG (LI99_01860), LI99_03550, LI99_03870, LI99_05760, LI99_10120, LI99_10985, LI99_12625, LI99_18995, LI99_20120, LI99_20645, LI99_20675, LI99_21565, LI99_23920, LI99_23990, LI99_26205.
* 3-Ketopimeloyl-[acp] methyl ester => 3-Hydroxypimeloyl-[acp] methyl ester. 3-Ketopimeloyl-[acp] methyl ester + NADPH + H+ <=> 3-Hydroxypimeloyl-[acp] methyl ester + NADP+ (R10120, EC 1.1.1.100). Catalysed by 3-oxoacyl-[acyl-carrier protein] reductase: LI99_01350, fabG, LI99_03550, LI99_03870, LI99_05760, LI99_10120, LI99_10985, LI99_12625, LI99_18995, LI99_20120, LI99_20645, LI99_20675, LI99_21565, LI99_23920, LI99_23990, LI99_26205.
* 8-Amino-7-(carboxyamino)nonanoate => Dethiobiotin. 8-Amino-7-(carboxyamino)nonanoate + ATP <=> Dethiobiotin + ADP + Orthophosphate (R12934, EC 6.3.3.3). Catalysed by dethiobiotin synthetase: LI99_15865.
* Biotin => Biotinyl-5'-AMP. ATP + Biotin <=> Diphosphate + Biotinyl-5'-AMP (R01074, EC 6.3.4.15). Catalysed by BirA family transcriptional regulator, biotin operon repressor / biotin---[acetyl-CoA-carboxylase] ligase: LI99_09085.
* Biotinyl-5'-AMP => Holo-[carboxylase]. Biotinyl-5'-AMP + Apo-[carboxylase] <=> AMP + Holo-[carboxylase] (R05145, EC 6.3.4.15). Catalysed by BirA family transcriptional regulator, biotin operon repressor / biotin---[acetyl-CoA-carboxylase] ligase: LI99_09085.
* Biotin sulfoxide => Biotin. Biotin sulfoxide + NADPH + H+ <=> Biotin + NADP+ + H2O (R10127, EC 1.-.-.-). Catalysed by biotin/methionine sulfoxide reductase: LI99_13620.

## Compounds on the reference map, across all species
L-Lysine; Urea; Biotin; 7,8-Diaminononanoate; Pimeloyl-CoA; 8-Amino-7-oxononanoate; Malonyl-[acyl-carrier protein]; Biotinyl-CoA; Dethiobiotin; Pimelate; Biocytin; Biotinyl-5'-AMP; Holo-[carboxylase]; Malonyl-[acp] methyl ester; Pimeloyl-[acyl-carrier protein]; Pimeloyl-[acyl-carrier protein] methyl ester; 3-Ketoglutaryl-[acp] methyl ester; 3-Hydroxyglutaryl-[acp] methyl ester; Enoylglutaryl-[acp] methyl ester; Glutaryl-[acp] methyl ester; 3-Ketopimeloyl-[acp] methyl ester; 3-Hydroxypimeloyl-[acp] methyl ester; Enoylpimeloyl-[acp] methyl ester; Bisnorbiotin; Tetranorbiotin; Biotin sulfoxide; Biotin sulfone; Long-chain acyl-[acyl-carrier protein]; 8-Amino-7-(carboxyamino)nonanoate

This pathway is Biotin metabolism - Mycolicibacterium smegmatis INHR1.
KEGG pathway msn00780
Class: Metabolism > Metabolism of cofactors and vitamins

Biotin (vitamin H or vitamin B7) is the essential cofactor of biotin-dependent carboxylases, such as pyruvate carboxylase and acetyl-CoA carboxylase. Mammals cannot synthesize biotin, while in bacteria, fungi, and plants it is synthesized from pimelate thioester through different pathways. In E. coli and many organisms, pimelate thioester is derived from malonyl-ACP. The pathway starts with the methylation to malonyl-ACP methyl ester, followed by the fatty acid chain elongation cycle to form pimeloyl-ACP methyl ester, which is then demethylated to form pimeloyl-ACP. Pimeloyl-ACP is converted to biotin through the final four steps in the biotin bicyclic ring assembly, which are conserved among biotin-producing organisms. In B. subtilis, biotin is derived from pimeloyl-ACP formed by oxidative cleavage of long-chain acyl-ACPs. Some bacteria synthesize biotin from pimeloyl-CoA derived from pimelate. Biotin is covalently attached to biotin-dependent carboxylase by biotin protein ligase, also known as holocarboxylase synthase in mammals, to form an active holocarboxylase. After degradation of the biotinylated carboxylase into biocytin, it is further degraded by biotinidase to release free biotin, which is recycled in holocarboxylase synthesis. Biotin is catabolized by beta-oxidation of the valeric acid side chain or oxidation of sulfur in the heterocyclic ring.

## Modules complete in this genome
* Biotin biosynthesis, pimeloyl-ACP/CoA => biotin (M00123)

## Related pathways
* Fatty acid biosynthesis; Lysine degradation
